23_shewanella_colwelliana_gca_001735525 (hariszaf/metabolic_toy_model): Phenylalanine metabolism
Organism: an organism or community that the file does not name
6 reactions and 12 genes.
The model file names no subsystems; reactions are grouped by the subsystem or pathway that their identifiers have in BiGG, VMH, KEGG or MetaCyc, so a group may be only a fragment of its pathway.

- NAD + CoA + Acetaldehyde ⇌ NADH + Acetyl-CoA + H+ in the cytosol. acetaldehyde:NAD+ oxidoreductase (CoA-acetylating) (EC 1.2.1.10), encoded by ENSB:3C6sEawVKC8x6zz or ENSB:JawALSFmf_dwHxc or ENSB:9HXfs8MkvGIgCUU or ENSB:9HXfs8MkvGIgCUU.
- O2 + L-Phenylalanine + Tetrahydrobiopterin → H2O + L-Tyrosine + Dihydrobiopterin in the cytosol. L-Phenylalanine,tetrahydrobiopterin:oxygen oxidoreductase (4-hydroxylating) (EC 1.14.16.1), encoded by ENSB:pi7LtGhAJJDlG6f.
- NAD + 4 H+ + (3S)-3-Hydroxyadipyl-CoA ⇌ NADH + 3-Oxoadipyl-CoA in the cytosol. (S)-3-hydroxyacyl-CoA:NAD+ oxidoreductase (EC 1.1.1.157, 1.1.1.35), encoded by ENSB:B5rKP-BsdWb447X or ENSB:iabhzyHTdt323FA.
- H2O + Oxopent-4-enoate → 4-Hydroxy-2-oxovalerate in the cytosol. 2-oxopent-4-enoate hydratase (EC 4.2.1.80), encoded by ENSB:2-TDb0ijv8j4NIj.
- 2-Oxoglutarate + L-Phenylalanine ⇌ L-Glutamate + Phenylpyruvate in the cytosol. L-Phenylalanine:2-oxoglutarate aminotransferase (EC 2.6.1.1, 2.6.1.5, 2.6.1.57), encoded by ENSB:Yo3Hfg0WpI1qL6i or ENSB:tNRFdtq1XaEUBgn or ENSB:Yo3Hfg0WpI1qL6i or ENSB:pHevIG_Q8KtJpo1 or ENSB:CsOvWyT_uNoBSnu.
- O2 + Phenylpyruvate → CO2 + 2-Hydroxyphenylacetate in the cytosol. Phenylpyruvate:oxygen oxidoreductase (hydroxylating,decarboxylating) (EC 1.13.11.27), encoded by ENSB:5cPBZQfHf_iHl2C.

Genes: ENSB:3C6sEawVKC8x6zz, ENSB:JawALSFmf_dwHxc, ENSB:9HXfs8MkvGIgCUU, ENSB:5cPBZQfHf_iHl2C, ENSB:pi7LtGhAJJDlG6f, ENSB:B5rKP-BsdWb447X, ENSB:iabhzyHTdt323FA, ENSB:2-TDb0ijv8j4NIj, ENSB:Yo3Hfg0WpI1qL6i, ENSB:tNRFdtq1XaEUBgn, ENSB:pHevIG_Q8KtJpo1, ENSB:CsOvWyT_uNoBSnu